One subsystem of reduced_model_S36 (LewisLabUCSD/iCHO3K), a genome-scale metabolic model of an organism or community that the file does not name: 26 reactions and 47 genes.

- h2o + NADH -> (R)-Nadhx(2-) in the mitochondrion. glyceraldehyde-3-phosphate dehydrogenase (NADH Repair), encoded by Gapdh.
- (R)-Nadhx(2-) -> (6s)-6-beta-hydroxy-1,4,5,6-tetrahydronicotinamide-adenine dinucleotide in the mitochondrion. NAD(P)h_x epimerase, encoded by Naxe.
- atp c10h12n5o13p3 + (6s)-6-beta-hydroxy-1,4,5,6-tetrahydronicotinamide-adenine dinucleotide -> H+ + NADH + adp c10h12n5o10p2 + phosphate in the mitochondrion. NAD(P)h_x dehydratase, encoded by Naxd.
- h2o + NADPH -> (R)-Nadphx in the mitochondrion. glyceraldehyde-3-phosphate dehydrogenase (NADPH Repair), encoded by Gapdh.
- (R)-Nadphx -> (S)-Nadphx in the mitochondrion. NAD(P)h_x epimerase, encoded by Naxe.
- atp c10h12n5o13p3 + (S)-Nadphx -> H+ + NADPH + adp c10h12n5o10p2 + phosphate in the mitochondrion. NAD(P)h_x dehydratase, encoded by Naxd.
- NAD+ + atp c10h12n5o13p3 -> H+ + NADP+ + adp c10h12n5o10p2 in the mitochondrion. NAD kinase, mitochondrial (EC 2.7.1.23), encoded by Nadk2.
- NAD+ + dgtp c10h12n5o13p3 <-> H+ + NADP+ + dgdp c10h12n5o10p2 in the cytosol. BiGGRxn81, encoded by Nadk2.
- h2o [mitochondrion] + NAD+ [mitochondrion] <-> H+ [mitochondrion] + adpribose c15h21n5o14p2 [cytosol] + nicotinamide [mitochondrion]. BiGGRxn71, encoded by Sirt4 or Sirt7 or Sirt3 or Sirt1 or Acer3 or Sirt5 or Sirt2 or Naaa.
- h2o + NADP+ <-> NAD+ + phosphate in the mitochondrion. BiGGRxn72, encoded by Ctdspl2 or Inpp5f or LOC100758638 or Ptpdc1 or Pxylp1 or Sgpp2 or Sacm1l or Fig4 or Plpp6 or LOC107977536 or LOC107977589.
- NAD+ + protein-l-arginine -> H+ + protein-omega-n-(adenosine-5'-diphosphate-d-ribosyl)-l-arginine + nicotinamide in the cytosol. NAD+:Protein-L-Arginine ADP-D-Ribosyltransferase, encoded by Sirt6 or Art4 or Art1 or Art5.
- H+ + 5-phospho-alpha-d-ribose 1-diphosphate + nicotinamide -> diphosphate + nmn c11h14n2o8p in the cytosol. NMN synthetase (EC 2.4.2.12), encoded by Nampt.
- s-adenosyl-l-methionine + nicotinamide -> s-adenosyl-l-homocysteine + 1 methylnicotinamide c7h9n2o in the cytosol. Nicotinamide N-methyltransferase (EC 2.1.1.1), encoded by Nnmt.
- phosphate + n ribosylnicotinamide c11h15n2o5 <-> H+ + alpha-d-ribose 1-phosphate + nicotinamide in the cytosol. purine-nucleoside phosphorylase (EC 2.4.2, 2.4.2.1), encoded by Pnp.
- H+ + alpha-d-ribose 1-phosphate + nicotinate -> phosphate + nicotinate d-ribonucleoside in the cytosol. nucleotide phosphatase (EC 2.4.2.1), encoded by Pnp.
- atp c10h12n5o13p3 + nicotinate d-ribonucleoside -> H+ + adp c10h12n5o10p2 + nicotinate d-ribonucleotide in the cytosol. Nicotinate D-Ribonucleoside Kinase (EC 2.7.1.173), no gene assigned.
- atp c10h12n5o13p3 + h2o + 5-phospho-alpha-d-ribose 1-diphosphate + nicotinate <-> diphosphate + phosphate + adp c10h12n5o10p2 + nicotinate d-ribonucleotide in the cytosol. nicotinate phosphoribosyltransferase, encoded by Naprt.
- atp c10h12n5o13p3 + H+ + nicotinate d-ribonucleotide -> diphosphate + deamino-nad+ in the cytosol. Nicotinate-Nucleotide Adenylyltransferase (EC 2.7.7.1, 2.7.7.18), encoded by Nmnat3 or Nmnat2 or Nmnat2 or Nmnat1.
- h2o + deamino-nad+ -> amp c10h12n5o7p + 2 H+ + nicotinate d-ribonucleotide in the cytosol. Deamino-NAD+ nucleotidohydrolase Nicotinate and nicotinamide metabolism EC:3.6.1.9 (EC 3.6.1.22), encoded by Enpp1 or Enpp3.
- h2o + nicotinate d-ribonucleotide -> phosphate + nicotinate d-ribonucleoside in the cytosol. Nicotinate D-Ribonucleotide Phosphohydrolase (EC 3.1.3.-, 3.1.3.5), encoded by Nt5e or Nt5c2 or Nt5c1a or Nt5c or Nt5c1b or Nt5c3a.
- atp c10h12n5o13p3 + NAD+ -> H+ + NADP+ + adp c10h12n5o10p2 in the cytosol. NAD kinase (EC 2.7.1.23), encoded by Nadk.
- H+ + atp c10h12n5o13p3 + nmn c11h14n2o8p -> diphosphate + NAD+ in the nucleus. nicotinamide-nucleotide adenylyltransferase (EC 2.7.7.1, 2.7.7.18), encoded by Nmnat1 or Nmnat2.
- H+ + atp c10h12n5o13p3 + nicotinate d-ribonucleotide -> diphosphate + deamino-nad+ in the nucleus. nicotinate-nucleotide adenylyltransferase (EC 2.7.7.1, 2.7.7.18), encoded by Nmnat1.
- atp c10h12n5o13p3 + deamino-nad+ + ammonium -> H+ + diphosphate + NAD+ + amp c10h12n5o7p in the nucleus. Deamido-NAD+:Ammonia Ligase (AMP-Forming), encoded by Nadsyn1.
- 2 H+ + 5-phospho-alpha-d-ribose 1-diphosphate + quinolinic acid -> diphosphate + co2 + nicotinate d-ribonucleotide in the cytosol. nicotinate-nucleotide diphosphorylase (carboxylating) (EC 2.4.2.19), encoded by Qprt.
- atp c10h12n5o13p3 + n ribosylnicotinamide c11h15n2o5 -> H+ + adp c10h12n5o10p2 + nmn c11h14n2o8p in the cytosol. ribosylnicotinamide kinase (EC 2.7.1.22), encoded by LOC100751894 or Nmrk2.

Subsystem: NAD METABOLISM